A KEGG organism pathway
Organism: Pseudomonas sp. JY-Q (Prokaryotes > Bacteria > other Gammaproteobacteria > Pseudomonas) (part 1 of 3)
The steps and any description are KEGG's general ones. This genome's genes are matched to them by orthology.

[Reaction sequence 1]
(1) Pyruvate <=> (S)-2-Acetolactate. (S)-2-Acetolactate + CO2 <=> 2 Pyruvate (R00226, EC 2.2.1.6). Catalysed by acetolactate synthase I/II/III large subunit: AA098_04465, AA098_05535, AA098_15140, AA098_21645; acetolactate synthase I/III small subunit: ilvH (AA098_04470).
(2) (S)-2-Acetolactate <=> 3-Hydroxy-3-methyl-2-oxobutanoic acid (R05071, EC 1.1.1.86). Catalysed by ketol-acid reductoisomerase: AA098_04475.
(3) 3-Hydroxy-3-methyl-2-oxobutanoic acid <=> (R)-2,3-Dihydroxy-3-methylbutanoate. (R)-2,3-Dihydroxy-3-methylbutanoate + NADP+ <=> 3-Hydroxy-3-methyl-2-oxobutanoic acid + NADPH + H+ (R04440, EC 1.1.1.86). Catalysed by ketol-acid reductoisomerase: AA098_04475.
* Alternative to steps 2-3: (S)-2-Acetolactate => (R)-2,3-Dihydroxy-3-methylbutanoate. (R)-2,3-Dihydroxy-3-methylbutanoate + NADP+ <=> (S)-2-Acetolactate + NADPH + H+ (R04439, EC 1.1.1.86). Catalysed by ketol-acid reductoisomerase: AA098_04475.
(4) (R)-2,3-Dihydroxy-3-methylbutanoate <=> 3-Methyl-2-oxobutanoic acid. (R)-2,3-Dihydroxy-3-methylbutanoate <=> 3-Methyl-2-oxobutanoic acid + H2O (R04441, EC 4.2.1.9). Catalysed by dihydroxy-acid dehydratase: AA098_01340.
(5) 3-Methyl-2-oxobutanoic acid <=> L-Valine. L-Valine + 2-Oxoglutarate <=> 3-Methyl-2-oxobutanoic acid + L-Glutamate (R01214, EC 2.6.1.42). Catalysed by branched-chain amino acid aminotransferase: AA098_12210.
(6) New starting compound: 2-Oxobutanoate <=> (S)-2-Aceto-2-hydroxybutanoate. Pyruvate + 2-Oxobutanoate <=> (S)-2-Aceto-2-hydroxybutanoate + CO2 (R08648, EC 2.2.1.6). Catalysed by acetolactate synthase I/II/III large subunit: AA098_04465, AA098_05535, AA098_15140, AA098_21645; acetolactate synthase I/III small subunit: ilvH.
(7) (S)-2-Aceto-2-hydroxybutanoate <=> (R)-3-Hydroxy-3-methyl-2-oxopentanoate (R05069, EC 1.1.1.86). Catalysed by ketol-acid reductoisomerase: AA098_04475.
(8) (R)-3-Hydroxy-3-methyl-2-oxopentanoate <=> (R)-2,3-Dihydroxy-3-methylpentanoate. (R)-2,3-Dihydroxy-3-methylpentanoate + NADP+ <=> (R)-3-Hydroxy-3-methyl-2-oxopentanoate + NADPH + H+ (R05068, EC 1.1.1.86). Catalysed by ketol-acid reductoisomerase: AA098_04475.
(9) (R)-2,3-Dihydroxy-3-methylpentanoate <=> (S)-3-Methyl-2-oxopentanoic acid. (R)-2,3-Dihydroxy-3-methylpentanoate <=> (S)-3-Methyl-2-oxopentanoic acid + H2O (R05070, EC 4.2.1.9). Catalysed by dihydroxy-acid dehydratase: AA098_01340.
(10) (S)-3-Methyl-2-oxopentanoic acid <=> L-Isoleucine. L-Isoleucine + 2-Oxoglutarate <=> (S)-3-Methyl-2-oxopentanoic acid + L-Glutamate (R02199, EC 2.6.1.42). Catalysed by branched-chain amino acid aminotransferase: AA098_12210.

[Reaction sequence 2]
(1) 5-Phospho-alpha-D-ribose 1-diphosphate <=> 1-(5-Phospho-D-ribosyl)-ATP. 1-(5-Phospho-D-ribosyl)-ATP + Diphosphate <=> ATP + 5-Phospho-alpha-D-ribose 1-diphosphate (R01071, EC 2.4.2.17). Catalysed by ATP phosphoribosyltransferase: hisG (AA098_22595); ATP phosphoribosyltransferase regulatory subunit: hisZ (AA098_02530).
(2) 1-(5-Phospho-D-ribosyl)-ATP <=> Phosphoribosyl-AMP. 1-(5-Phospho-D-ribosyl)-ATP + H2O <=> Phosphoribosyl-AMP + Diphosphate (R04035, EC 3.6.1.31). Catalysed by phosphoribosyl-ATP pyrophosphohydrolase: AA098_01890.
(3) Phosphoribosyl-AMP <=> 5-(5-Phospho-D-ribosylaminoformimino)-1-(5-phosphoribosyl)-imidazole-4-carboxamide. Phosphoribosyl-AMP + H2O <=> 5-(5-Phospho-D-ribosylaminoformimino)-1-(5-phosphoribosyl)-imidazole-4-carboxamide (R04037, EC 3.5.4.19). Catalysed by phosphoribosyl-AMP cyclohydrolase: hisI (AA098_01895).
(4) 5-(5-Phospho-D-ribosylaminoformimino)-1-(5-phosphoribosyl)-imidazole-4-carboxamide <=> N-(5'-Phospho-D-1'-ribulosylformimino)-5-amino-1-(5''-phospho-D-ribosyl)-4-imidazolecarboxamide (R04640, EC 5.3.1.16). Catalysed by phosphoribosylformimino-5-aminoimidazole carboxamide ribotide isomerase: AA098_26135.
(5) N-(5'-Phospho-D-1'-ribulosylformimino)-5-amino-1-(5''-phospho-D-ribosyl)-4-imidazolecarboxamide <=> D-erythro-1-(Imidazol-4-yl)glycerol 3-phosphate. N-(5'-Phospho-D-1'-ribulosylformimino)-5-amino-1-(5''-phospho-D-ribosyl)-4-imidazolecarboxamide + L-Glutamine <=> D-erythro-1-(Imidazol-4-yl)glycerol 3-phosphate + 1-(5'-Phosphoribosyl)-5-amino-4-imidazolecarboxamide + L-Glutamate (R04558, EC 4.3.2.10). Catalysed by imidazole glycerol-phosphate synthase subunit HisF: AA098_26130; imidazole glycerol-phosphate synthase subunit HisH: hisH (AA098_26145).
(6) D-erythro-1-(Imidazol-4-yl)glycerol 3-phosphate <=> 3-(Imidazol-4-yl)-2-oxopropyl phosphate. D-erythro-1-(Imidazol-4-yl)glycerol 3-phosphate <=> 3-(Imidazol-4-yl)-2-oxopropyl phosphate + H2O (R03457, EC 4.2.1.19). Catalysed by imidazoleglycerol-phosphate dehydratase: AA098_26150.
(7) 3-(Imidazol-4-yl)-2-oxopropyl phosphate <=> L-Histidinol phosphate. L-Histidinol phosphate + 2-Oxoglutarate <=> 3-(Imidazol-4-yl)-2-oxopropyl phosphate + L-Glutamate (R03243, EC 2.6.1.9). Catalysed by histidinol-phosphate aminotransferase: AA098_22585.
(8) L-Histidinol phosphate <=> L-Histidinol. L-Histidinol phosphate + H2O <=> L-Histidinol + Orthophosphate (R03013, EC 3.1.3.15). Catalysed by histidinol-phosphatase: AA098_13740.
(9) L-Histidinol <=> L-Histidinal. L-Histidinol + NAD+ <=> L-Histidinal + NADH + H+ (R03012, EC 1.1.1.23). Catalysed by histidinol dehydrogenase: AA098_22590.
(10) L-Histidinal <=> L-Histidine. L-Histidinal + H2O + NAD+ <=> L-Histidine + NADH + H+ (R01163, EC 1.1.1.23). Catalysed by histidinol dehydrogenase: AA098_22590.

[Reaction sequence 3]
(1) L-Glutamate <=> L-Glutamyl-tRNA(Glu). tRNA(Glu) + L-Glutamate + ATP <=> L-Glutamyl-tRNA(Glu) + Diphosphate + AMP (R05578, EC 6.1.1.17). Catalysed by glutamyl-tRNA synthetase: AA098_08375.
(2) L-Glutamyl-tRNA(Glu) <=> (S)-4-Amino-5-oxopentanoate. L-Glutamyl-tRNA(Glu) + NADPH + H+ <=> (S)-4-Amino-5-oxopentanoate + tRNA(Glu) + NADP+ (R04109, EC 1.2.1.70). Catalysed by glutamyl-tRNA reductase: AA098_23780.
(3) (S)-4-Amino-5-oxopentanoate <=> 5-Aminolevulinate. 5-Aminolevulinate <=> (S)-4-Amino-5-oxopentanoate (R02272, EC 5.4.3.8). Catalysed by glutamate-1-semialdehyde 2,1-aminomutase: AA098_03175.
(4) 5-Aminolevulinate <=> Porphobilinogen. 2 5-Aminolevulinate <=> Porphobilinogen + 2 H2O (R00036, EC 4.2.1.24). Catalysed by porphobilinogen synthase: AA098_12645.
(5) Porphobilinogen <=> Hydroxymethylbilane. 4 Porphobilinogen + H2O <=> Hydroxymethylbilane + 4 Ammonia (R00084, EC 2.5.1.61). Catalysed by hydroxymethylbilane synthase: AA098_26670.
(6) Hydroxymethylbilane <=> Uroporphyrinogen III. Hydroxymethylbilane <=> Uroporphyrinogen III + H2O (R03165, EC 4.2.1.75). Catalysed by uroporphyrinogen-III synthase: AA098_26665.
(7) Uroporphyrinogen III <=> Coproporphyrinogen III. Uroporphyrinogen III <=> Coproporphyrinogen III + 4 CO2 (R03197, EC 4.1.1.37). Catalysed by uroporphyrinogen decarboxylase: hemE (AA098_01610).
(8) Coproporphyrinogen III <=> Protoporphyrinogen IX. Coproporphyrinogen III + Oxygen <=> Protoporphyrinogen IX + 2 CO2 + 2 H2O (R03220, EC 1.3.3.3). Catalysed by coproporphyrinogen III oxidase: AA098_27315. Alternatively: Coproporphyrinogen III + 2 S-Adenosyl-L-methionine <=> Protoporphyrinogen IX + 2 CO2 + 2 L-Methionine + 2 5'-Deoxyadenosine (R06895, EC 1.3.98.3). Catalysed by oxygen-independent coproporphyrinogen III oxidase: AA098_19500.
(9) Protoporphyrinogen IX => Protoporphyrin. Protoporphyrinogen IX + 3 Acceptor <=> Protoporphyrin + 3 Reduced acceptor (R12605, EC 1.3.99.-). Catalysed by protoporphyrinogen IX oxidase: AA098_25335.
(10) Protoporphyrin <=> Heme. Protoporphyrin + Fe2+ <=> Heme + 2 H+ (R00310, EC 4.98.1.1). Catalysed by protoporphyrin/coproporphyrin ferrochelatase: AA098_23720.

[Reaction sequence 4]
(1) GTP <=> 2,5-Diamino-6-(5-phospho-D-ribosylamino)pyrimidin-4(3H)-one. GTP + 4 H2O <=> Formate + 2,5-Diamino-6-(5-phospho-D-ribosylamino)pyrimidin-4(3H)-one + 2 Orthophosphate (R00425, EC 3.5.4.25). Catalysed by GTP cyclohydrolase II: AA098_24815; 3,4-dihydroxy 2-butanone 4-phosphate synthase / GTP cyclohydrolase II: AA098_17505, AA098_24845.
(2) 2,5-Diamino-6-(5-phospho-D-ribosylamino)pyrimidin-4(3H)-one <=> 5-Amino-6-(5'-phosphoribosylamino)uracil. 2,5-Diamino-6-(5-phospho-D-ribosylamino)pyrimidin-4(3H)-one + H2O <=> 5-Amino-6-(5'-phosphoribosylamino)uracil + Ammonia (R03459, EC 3.5.4.26). Catalysed by diaminohydroxyphosphoribosylaminopyrimidine deaminase / 5-amino-6-(5-phosphoribosylamino)uracil reductase: AA098_24855.
(3) 5-Amino-6-(5'-phosphoribosylamino)uracil <=> 5-Amino-6-(5'-phospho-D-ribitylamino)uracil. 5-Amino-6-(5'-phospho-D-ribitylamino)uracil + NADP+ <=> 5-Amino-6-(5'-phosphoribosylamino)uracil + NADPH + H+ (R03458, EC 1.1.1.193). Catalysed by diaminohydroxyphosphoribosylaminopyrimidine deaminase / 5-amino-6-(5-phosphoribosylamino)uracil reductase: AA098_24855.
(4) 5-Amino-6-(5'-phospho-D-ribitylamino)uracil <=> 5-Amino-6-(1-D-ribitylamino)uracil. 5-Amino-6-(5'-phospho-D-ribitylamino)uracil + H2O <=> 5-Amino-6-(1-D-ribitylamino)uracil + Orthophosphate (R07280, EC 3.1.3.104). Catalysed by FMN hydrolase / 5-amino-6-(5-phospho-D-ribitylamino)uracil phosphatase: AA098_00815.
(5) New starting compound: D-Ribulose 5-phosphate <=> L-3,4-Dihydroxybutan-2-one 4-phosphate. D-Ribulose 5-phosphate <=> L-3,4-Dihydroxybutan-2-one 4-phosphate + Formate (R07281, EC 4.1.99.12). Catalysed by 3,4-dihydroxy 2-butanone 4-phosphate synthase: AA098_24780; 3,4-dihydroxy 2-butanone 4-phosphate synthase / GTP cyclohydrolase II: AA098_17505, AA098_24845.
(6) 5-Amino-6-(1-D-ribitylamino)uracil + L-3,4-Dihydroxybutan-2-one 4-phosphate <=> 6,7-Dimethyl-8-(D-ribityl)lumazine. 5-Amino-6-(1-D-ribitylamino)uracil + L-3,4-Dihydroxybutan-2-one 4-phosphate <=> 6,7-Dimethyl-8-(D-ribityl)lumazine + 2 H2O + Orthophosphate (R04457, EC 2.5.1.78). Catalysed by 6,7-dimethyl-8-ribityllumazine synthase: ribH (AA098_24840).
(7) 6,7-Dimethyl-8-(D-ribityl)lumazine <=> Riboflavin. 2 6,7-Dimethyl-8-(D-ribityl)lumazine <=> Riboflavin + 5-Amino-6-(1-D-ribitylamino)uracil (R00066, EC 2.5.1.9). Catalysed by riboflavin synthase: AA098_12660, AA098_24850.
(8) Riboflavin <=> FMN. ATP + Riboflavin <=> ADP + FMN (R00549, EC 2.7.1.26). Catalysed by riboflavin kinase / FMN adenylyltransferase: AA098_24370.
(9) FMN <=> FAD. ATP + FMN <=> Diphosphate + FAD (R00161, EC 2.7.7.2). Catalysed by riboflavin kinase / FMN adenylyltransferase: AA098_24370.

[Reaction sequence 5]
(1) Chorismate <=> 4-Hydroxybenzoate. 4-Hydroxybenzoate + Pyruvate <=> Chorismate (R01302, EC 4.1.3.40). Catalysed by chorismate lyase: AA098_00395.
(2) 4-Hydroxybenzoate + all-trans-Polyprenyl diphosphate <=> 4-Hydroxy-3-polyprenylbenzoate. all-trans-Polyprenyl diphosphate + 4-Hydroxybenzoate <=> 4-Hydroxy-3-polyprenylbenzoate + Diphosphate (R05000, EC 2.5.1.39). Catalysed by 4-hydroxybenzoate polyprenyltransferase: ubiA (AA098_00390).
(3) 4-Hydroxy-3-polyprenylbenzoate <=> 2-Polyprenylphenol. 2-Polyprenylphenol + CO2 <=> 4-Hydroxy-3-polyprenylbenzoate (R04985, EC 4.1.1.98). Catalysed by 4-hydroxy-3-polyprenylbenzoate decarboxylase: AA098_00905; flavin prenyltransferase: AA098_24670.
(4) 2-Polyprenylphenol <=> 2-Polyprenyl-6-hydroxyphenol. 2-Polyprenylphenol + NADPH + H+ + Oxygen <=> 2-Polyprenyl-6-hydroxyphenol + NADP+ + H2O (R08768, EC 1.14.13.240). Catalysed by 2-polyprenylphenol 6-hydroxylase: AA098_00990.
(5) 2-Polyprenyl-6-hydroxyphenol <=> 2-Polyprenyl-6-methoxyphenol. 2-Polyprenyl-6-hydroxyphenol + S-Adenosyl-L-methionine <=> 2-Polyprenyl-6-methoxyphenol + S-Adenosyl-L-homocysteine (R08769, EC 2.1.1.222). Catalysed by 2-polyprenyl-6-hydroxyphenyl methylase / 3-demethylubiquinone-9 3-methyltransferase: AA098_07470.
(6) 2-Polyprenyl-6-methoxyphenol <=> 2-Methoxy-6-all-trans-polyprenyl-1,4-benzoquinol. 2-Polyprenyl-6-methoxyphenol + Oxygen <=> 2-Methoxy-6-all-trans-polyprenyl-1,4-benzoquinol + H2O (R12658, EC 1.14.13.-). Catalysed by 2-octaprenyl-6-methoxyphenol hydroxylase: AA098_00980.
(7) 2-Methoxy-6-all-trans-polyprenyl-1,4-benzoquinol <=> 5-Methoxy-2-methyl-3-(all-trans-polyprenyl)benzene-1,4-diol. S-Adenosyl-L-methionine + 2-Methoxy-6-all-trans-polyprenyl-1,4-benzoquinol <=> S-Adenosyl-L-homocysteine + 5-Methoxy-2-methyl-3-(all-trans-polyprenyl)benzene-1,4-diol (R09737, EC 2.1.1.201). Catalysed by demethylmenaquinone methyltransferase / 2-methoxy-6-polyprenyl-1,4-benzoquinol methylase: ubiE (AA098_01910).
(8) 5-Methoxy-2-methyl-3-(all-trans-polyprenyl)benzene-1,4-diol <=> 3-Demethylubiquinol. 5-Methoxy-2-methyl-3-(all-trans-polyprenyl)benzene-1,4-diol + Reduced acceptor + Oxygen <=> 3-Demethylubiquinol + Acceptor + H2O (R12067, EC 1.14.99.60). Catalysed by 3-demethoxyubiquinol 3-hydroxylase: AA098_25355.
(9) 3-Demethylubiquinol <=> Ubiquinol. S-Adenosyl-L-methionine + 3-Demethylubiquinol <=> S-Adenosyl-L-homocysteine + Ubiquinol (R12657, EC 2.1.1.64). Catalysed by 2-polyprenyl-6-hydroxyphenyl methylase / 3-demethylubiquinone-9 3-methyltransferase: AA098_07470.

[Reaction sequence 6]
(1) L-Glutamyl-tRNA(Glu) <=> (S)-4-Amino-5-oxopentanoate. Reaction R04109 (AA098_23780), as in step 2 of reaction sequence 3.
(2) (S)-4-Amino-5-oxopentanoate <=> 5-Aminolevulinate. Reaction R02272 (AA098_03175), as in step 3 of reaction sequence 3.
(3) 5-Aminolevulinate <=> Porphobilinogen. Reaction R00036 (AA098_12645), as in step 4 of reaction sequence 3.
(4) Porphobilinogen <=> Hydroxymethylbilane. Reaction R00084 (AA098_26670), as in step 5 of reaction sequence 3.
(5) Hydroxymethylbilane <=> Uroporphyrinogen III. Reaction R03165 (AA098_26665), as in step 6 of reaction sequence 3.
(6) Uroporphyrinogen III <=> Precorrin 2. 2 S-Adenosyl-L-methionine + Uroporphyrinogen III <=> 2 S-Adenosyl-L-homocysteine + Precorrin 2 (R03194, EC 2.1.1.107). Catalysed by uroporphyrin-III C-methyltransferase / precorrin-2 dehydrogenase / sirohydrochlorin ferrochelatase: AA098_18180; uroporphyrin-III C-methyltransferase: AA098_08905; uroporphyrin-III C-methyltransferase: AA098_26660.
(7) Precorrin 2 <=> Sirohydrochlorin. Precorrin 2 + NAD+ <=> Sirohydrochlorin + NADH + H+ (R03947, EC 1.3.1.76). Catalysed by uroporphyrin-III C-methyltransferase / precorrin-2 dehydrogenase / sirohydrochlorin ferrochelatase: AA098_18180.
(8) Sirohydrochlorin <=> Siroheme. Siroheme + 2 H+ <=> Fe2+ + Sirohydrochlorin (R02864, EC 4.99.1.4). Catalysed by uroporphyrin-III C-methyltransferase / precorrin-2 dehydrogenase / sirohydrochlorin ferrochelatase: AA098_18180.

[Reaction sequence 7]
(1) Phosphoenolpyruvate + D-Erythrose 4-phosphate <=> 2-Dehydro-3-deoxy-D-arabino-heptonate 7-phosphate. Phosphoenolpyruvate + D-Erythrose 4-phosphate + H2O <=> 2-Dehydro-3-deoxy-D-arabino-heptonate 7-phosphate + Orthophosphate (R01826, EC 2.5.1.54). Catalysed by 3-deoxy-7-phosphoheptulonate synthase: AA098_07975, AA098_09985, AA098_13205.
(2) 2-Dehydro-3-deoxy-D-arabino-heptonate 7-phosphate <=> 3-Dehydroquinate. 2-Dehydro-3-deoxy-D-arabino-heptonate 7-phosphate <=> 3-Dehydroquinate + Orthophosphate (R03083, EC 4.2.3.4). Catalysed by 3-dehydroquinate synthase: AA098_01590.
(3) 3-Dehydroquinate <=> 3-Dehydroshikimate. 3-Dehydroquinate <=> 3-Dehydroshikimate + H2O (R03084, EC 4.2.1.10). Catalysed by 3-dehydroquinate dehydratase II: AA098_10810, AA098_13050, AA098_24610.
(4) 3-Dehydroshikimate <=> Shikimate. Shikimate + NADP+ <=> 3-Dehydroshikimate + NADPH + H+ (R02413, EC 1.1.1.25). Catalysed by shikimate dehydrogenase: aroE (AA098_13045), aroE (AA098_27310).
(5) Shikimate <=> Shikimate 3-phosphate. ATP + Shikimate <=> ADP + Shikimate 3-phosphate (R02412, EC 2.7.1.71). Catalysed by shikimate kinase: AA098_01585.
(6) Shikimate 3-phosphate <=> 5-O-(1-Carboxyvinyl)-3-phosphoshikimate. Phosphoenolpyruvate + Shikimate 3-phosphate <=> Orthophosphate + 5-O-(1-Carboxyvinyl)-3-phosphoshikimate (R03460, EC 2.5.1.19). Catalysed by cyclohexadieny/prephenate dehydrogenase / 3-phosphoshikimate 1-carboxyvinyltransferase: AA098_07495.
(7) 5-O-(1-Carboxyvinyl)-3-phosphoshikimate <=> Chorismate. 5-O-(1-Carboxyvinyl)-3-phosphoshikimate <=> Chorismate + Orthophosphate (R01714, EC 4.2.3.5). Catalysed by chorismate synthase: AA098_07800.

[Reaction sequence 8]
(1) Chorismate <=> Anthranilate. Chorismate + Ammonia <=> Anthranilate + Pyruvate + H2O (R00985, EC 4.1.3.27). Catalysed by anthranilate synthase component I: AA098_25500; anthranilate synthase component II: AA098_25390. Alternatively: Chorismate + L-Glutamine <=> Anthranilate + Pyruvate + L-Glutamate (R00986, EC 4.1.3.27). Catalysed by anthranilate synthase component I: AA098_25500; anthranilate synthase component II: AA098_25390.
(2) Anthranilate <=> N-(5-Phospho-D-ribosyl)anthranilate. N-(5-Phospho-D-ribosyl)anthranilate + Diphosphate <=> Anthranilate + 5-Phospho-alpha-D-ribose 1-diphosphate (R01073, EC 2.4.2.18). Catalysed by anthranilate phosphoribosyltransferase: trpD (AA098_25385).
(3) N-(5-Phospho-D-ribosyl)anthranilate <=> 1-(2-Carboxyphenylamino)-1-deoxy-D-ribulose 5-phosphate (R03509, EC 5.3.1.24). Catalysed by phosphoribosylanthranilate isomerase: AA098_08490.
(4) 1-(2-Carboxyphenylamino)-1-deoxy-D-ribulose 5-phosphate <=> Indoleglycerol phosphate. 1-(2-Carboxyphenylamino)-1-deoxy-D-ribulose 5-phosphate <=> Indoleglycerol phosphate + CO2 + H2O (R03508, EC 4.1.1.48). Catalysed by indole-3-glycerol phosphate synthase: trpC (AA098_25380).
(5) Indoleglycerol phosphate <=> L-Tryptophan. L-Serine + Indoleglycerol phosphate <=> L-Tryptophan + D-Glyceraldehyde 3-phosphate + H2O (R02722, EC 4.2.1.20). Catalysed by tryptophan synthase alpha chain: trpA (AA098_27275); tryptophan synthase beta chain: AA098_27270.

[Reaction sequence 9]
(1) Acetyl-CoA + Oxaloacetate <=> Citrate. Citrate + CoA <=> Acetyl-CoA + H2O + Oxaloacetate (R00351, EC 2.3.3.1, 2.3.3.5). Catalysed by citrate synthase: gltA (AA098_19220); 2-methylcitrate synthase: AA098_10040.
(2) Citrate <=> cis-Aconitate. Citrate <=> cis-Aconitate + H2O (R01325, EC 4.2.1.3). Catalysed by aconitate hydratase: AA098_09015; aconitate hydratase 2 / 2-methylisocitrate dehydratase: AA098_10060.
(3) cis-Aconitate <=> Isocitrate. Isocitrate <=> cis-Aconitate + H2O (R01900, EC 4.2.1.3). Catalysed by aconitate hydratase: AA098_09015; aconitate hydratase 2 / 2-methylisocitrate dehydratase: AA098_10060.
(4) Isocitrate <=> Glyoxylate. Isocitrate <=> Succinate + Glyoxylate (R00479, EC 4.1.3.1). Catalysed by isocitrate/methylisocitrate lyase: AA098_18770.
(5) Acetyl-CoA + Glyoxylate <=> (S)-Malate. (S)-Malate + CoA <=> Acetyl-CoA + H2O + Glyoxylate (R00472, EC 2.3.3.9). Catalysed by malate synthase: AA098_25800.
(6) (S)-Malate <=> Oxaloacetate. (S)-Malate + NAD+ <=> Oxaloacetate + NADH + H+ (R00342, EC 1.1.1.37). Catalysed by malate dehydrogenase: AA098_24115.

[Reaction sequence 10]
(1) L-Aspartate <=> 4-Phospho-L-aspartate. ATP + L-Aspartate <=> ADP + 4-Phospho-L-aspartate (R00480, EC 2.7.2.4). Catalysed by aspartate kinase: AA098_20160.
(2) 4-Phospho-L-aspartate <=> L-Aspartate 4-semialdehyde. L-Aspartate 4-semialdehyde + Orthophosphate + NADP+ <=> 4-Phospho-L-aspartate + NADPH + H+ (R02291, EC 1.2.1.11). Catalysed by aspartate-semialdehyde dehydrogenase: AA098_08465.
(3) L-Aspartate 4-semialdehyde <=> L-Homoserine. L-Homoserine + NAD+ <=> L-Aspartate 4-semialdehyde + NADH + H+ (R01773, EC 1.1.1.3). Catalysed by homoserine dehydrogenase: AA098_05930. Alternatively: L-Homoserine + NADP+ <=> L-Aspartate 4-semialdehyde + NADPH + H+ (R01775, EC 1.1.1.3). Catalysed by homoserine dehydrogenase: AA098_05930.
(4) L-Homoserine <=> O-Phospho-L-homoserine. ATP + L-Homoserine <=> ADP + O-Phospho-L-homoserine (R01771, EC 2.7.1.39). Catalysed by homoserine kinase type II: AA098_27060.
(5) O-Phospho-L-homoserine <=> L-Threonine. O-Phospho-L-homoserine + H2O <=> L-Threonine + Orthophosphate (R01466, EC 4.2.3.1). Catalysed by threonine synthase: AA098_05935.

[Reaction sequence 11]
(1) 3-Methyl-2-oxobutanoic acid + Acetyl-CoA <=> alpha-Isopropylmalate. alpha-Isopropylmalate + CoA <=> Acetyl-CoA + 3-Methyl-2-oxobutanoic acid + H2O (R01213, EC 2.3.3.13). Catalysed by 2-isopropylmalate synthase: AA098_22300.
(2) alpha-Isopropylmalate <=> (2R,3S)-3-Isopropylmalate. alpha-Isopropylmalate <=> 2-Isopropylmaleate + H2O (R03968, EC 4.2.1.33). Catalysed by 3-isopropylmalate/(R)-2-methylmalate dehydratase large subunit: AA098_08445; 3-isopropylmalate/(R)-2-methylmalate dehydratase small subunit: AA098_08450. Then: (2R,3S)-3-Isopropylmalate <=> 2-Isopropylmaleate + H2O (R04001, EC 4.2.1.33). Catalysed by 3-isopropylmalate/(R)-2-methylmalate dehydratase large subunit: AA098_08445; 3-isopropylmalate/(R)-2-methylmalate dehydratase small subunit: AA098_08450.
(3) (2R,3S)-3-Isopropylmalate => 4-Methyl-2-oxopentanoate. (2R,3S)-3-Isopropylmalate + NAD+ <=> (2S)-2-Isopropyl-3-oxosuccinate + NADH + H+ (R04426, EC 1.1.1.85). Catalysed by 3-isopropylmalate dehydrogenase: AA098_08460. Then: 4-Methyl-2-oxopentanoate + CO2 <=> (2S)-2-Isopropyl-3-oxosuccinate (R01652). Non-enzymatic.

[Reaction sequence 12]
(1) D-Glucose 1-phosphate <=> dTDP-glucose. dTTP + D-Glucose 1-phosphate <=> Diphosphate + dTDP-glucose (R02328, EC 2.7.7.24). Catalysed by glucose-1-phosphate thymidylyltransferase: AA098_07595.
(2) dTDP-glucose <=> dTDP-4-oxo-6-deoxy-D-glucose. dTDP-glucose <=> dTDP-4-oxo-6-deoxy-D-glucose + H2O (R06513, EC 4.2.1.46). Catalysed by dTDP-glucose 4,6-dehydratase: AA098_07585.
(3) dTDP-4-oxo-6-deoxy-D-glucose <=> dTDP-4-dehydro-beta-L-rhamnose (R06514, EC 5.1.3.13). Catalysed by dTDP-4-dehydrorhamnose 3,5-epimerase: AA098_26305.
(4) dTDP-4-dehydro-beta-L-rhamnose <=> dTDP-L-rhamnose. dTDP-L-rhamnose + NADP+ <=> dTDP-4-dehydro-beta-L-rhamnose + NADPH + H+ (R02777, EC 1.1.1.133). Catalysed by dTDP-4-dehydrorhamnose reductase: AA098_07590, AA098_24925.

[Reaction sequence 13]
(1) Chorismate <=> Prephenate (R01715, EC 5.4.99.5). Catalysed by chorismate mutase / prephenate dehydratase: AA098_07490.
(2) Prephenate <=> Phenylpyruvate. Prephenate <=> Phenylpyruvate + H2O + CO2 (R01373, EC 4.2.1.51). Catalysed by chorismate mutase / prephenate dehydratase: AA098_07490.
(3) Phenylpyruvate <=> L-Phenylalanine. L-Phenylalanine + 2-Oxoglutarate <=> Phenylpyruvate + L-Glutamate (R00694, EC 2.6.1.1, 2.6.1.57, 2.6.1.9). Catalysed by aspartate aminotransferase: AA098_14945, AA098_18635; histidinol-phosphate aminotransferase: AA098_22585; aromatic-amino-acid transaminase: AA098_08355, AA098_11795.

[Reaction sequence 14]
(1) Chorismate <=> Prephenate. Reaction R01715 (AA098_07490), as in step 1 of reaction sequence 13.
(2) Prephenate <=> L-Arogenate. Oxaloacetate + L-Arogenate <=> L-Aspartate + Prephenate (R01731, EC 2.6.1.57). Catalysed by aromatic-amino-acid transaminase: AA098_08355, AA098_11795.
(3) L-Arogenate <=> L-Tyrosine. L-Arogenate + NAD+ <=> L-Tyrosine + CO2 + NADH + H+ (R00732, EC 1.3.1.43). Catalysed by cyclohexadieny/prephenate dehydrogenase / 3-phosphoshikimate 1-carboxyvinyltransferase: AA098_07495.

[Reaction sequence 15]
(1) L-Serine <=> O-Acetyl-L-serine. L-Serine + Acetyl-CoA <=> O-Acetyl-L-serine + CoA (R00586, EC 2.3.1.30). Catalysed by serine O-acetyltransferase: AA098_13635, AA098_21875, AA098_23245, AA098_26490.
(2) O-Acetyl-L-serine + Hydrogen sulfide <=> L-Cysteine. O-Acetyl-L-serine + Hydrogen sulfide <=> L-Cysteine + Acetate (R00897, EC 2.5.1.47). Catalysed by cysteine synthase: AA098_20645.

[Reaction sequence 16 (genes listed for only part of it)]
(1) D-Glyceraldehyde 3-phosphate + Pyruvate <=> 1-Deoxy-D-xylulose 5-phosphate. Pyruvate + D-Glyceraldehyde 3-phosphate <=> 1-Deoxy-D-xylulose 5-phosphate + CO2 (R05636, EC 2.2.1.7). Catalysed by 1-deoxy-D-xylulose-5-phosphate synthase: AA098_24795.
(2) 1-Deoxy-D-xylulose 5-phosphate <=> 2-C-Methyl-D-erythritol 4-phosphate. 2-C-Methyl-D-erythritol 4-phosphate + NADP+ <=> 1-Deoxy-D-xylulose 5-phosphate + NADPH + H+ (R05688, EC 1.1.1.267). Catalysed by 1-deoxy-D-xylulose-5-phosphate reductoisomerase: AA098_06305.
(3) 2-C-Methyl-D-erythritol 4-phosphate <=> 4-(Cytidine 5'-diphospho)-2-C-methyl-D-erythritol. 2-C-Methyl-D-erythritol 4-phosphate + CTP <=> 4-(Cytidine 5'-diphospho)-2-C-methyl-D-erythritol + Diphosphate (R05633, EC 2.7.7.60). Catalysed by 2-C-methyl-D-erythritol 4-phosphate cytidylyltransferase: ispD (AA098_06385).
(4) 4-(Cytidine 5'-diphospho)-2-C-methyl-D-erythritol <=> 2-Phospho-4-(cytidine 5'-diphospho)-2-C-methyl-D-erythritol. 4-(Cytidine 5'-diphospho)-2-C-methyl-D-erythritol + ATP <=> 2-Phospho-4-(cytidine 5'-diphospho)-2-C-methyl-D-erythritol + ADP (R05634, EC 2.7.1.148). Catalysed by 4-diphosphocytidyl-2-C-methyl-D-erythritol kinase: AA098_23795.
(5) 2-Phospho-4-(cytidine 5'-diphospho)-2-C-methyl-D-erythritol <=> 2-C-Methyl-D-erythritol 2,4-cyclodiphosphate. 2-Phospho-4-(cytidine 5'-diphospho)-2-C-methyl-D-erythritol <=> 2-C-Methyl-D-erythritol 2,4-cyclodiphosphate + CMP (R05637, EC 4.6.1.12). Catalysed by 2-C-methyl-D-erythritol 2,4-cyclodiphosphate synthase: ispF (AA098_06405).
(6) 2-C-Methyl-D-erythritol 2,4-cyclodiphosphate <=> 1-Hydroxy-2-methyl-2-butenyl 4-diphosphate. 2-C-Methyl-D-erythritol 2,4-cyclodiphosphate + 2 Reduced ferredoxin <=> 1-Hydroxy-2-methyl-2-butenyl 4-diphosphate + H2O + 2 Oxidized ferredoxin (R08689, EC 1.17.7.1). Catalysed by (E)-4-hydroxy-3-methylbut-2-enyl-diphosphate synthase: AA098_23180. Alternatively: 1-Hydroxy-2-methyl-2-butenyl 4-diphosphate + H2O + Oxidized flavodoxin <=> 2-C-Methyl-D-erythritol 2,4-cyclodiphosphate + Reduced flavodoxin (R10859, EC 1.17.7.3). Catalysed by (E)-4-hydroxy-3-methylbut-2-enyl-diphosphate synthase: AA098_23180.
(7) 1-Hydroxy-2-methyl-2-butenyl 4-diphosphate <=> Isopentenyl diphosphate. 1-Hydroxy-2-methyl-2-butenyl 4-diphosphate + 2 Reduced ferredoxin + 2 H+ <=> Isopentenyl diphosphate + 2 Oxidized ferredoxin + H2O (R05884, EC 1.17.7.4). Catalysed by 4-hydroxy-3-methylbut-2-en-1-yl diphosphate reductase: ispH (AA098_24350).
(8) Isopentenyl diphosphate <=> Dimethylallyl diphosphate. Reaction R01123. No gene is listed for this step.

[Reaction sequence 17 (genes listed for only part of it)]
(1) L-Aspartate <=> 4-Phospho-L-aspartate. Reaction R00480 (AA098_20160), as in step 1 of reaction sequence 10.
(2) 4-Phospho-L-aspartate <=> L-Aspartate 4-semialdehyde. Reaction R02291 (AA098_08465), as in step 2 of reaction sequence 10.
(3) L-Aspartate 4-semialdehyde <=> (2S,4S)-4-Hydroxy-2,3,4,5-tetrahydrodipicolinate. L-Aspartate 4-semialdehyde + Pyruvate <=> (2S,4S)-4-Hydroxy-2,3,4,5-tetrahydrodipicolinate + H2O (R10147, EC 4.3.3.7). Catalysed by 4-hydroxy-tetrahydrodipicolinate synthase: AA098_08710, AA098_16670, AA098_20915.
(4) (2S,4S)-4-Hydroxy-2,3,4,5-tetrahydrodipicolinate <=> 2,3,4,5-Tetrahydrodipicolinate. 2,3,4,5-Tetrahydrodipicolinate + NAD+ + H2O <=> (2S,4S)-4-Hydroxy-2,3,4,5-tetrahydrodipicolinate + NADH + H+ (R04198, EC 1.17.1.8). Catalysed by 4-hydroxy-tetrahydrodipicolinate reductase: AA098_04220, AA098_15875. Alternatively: 2,3,4,5-Tetrahydrodipicolinate + NADP+ + H2O <=> (2S,4S)-4-Hydroxy-2,3,4,5-tetrahydrodipicolinate + NADPH + H+ (R04199, EC 1.17.1.8). Catalysed by 4-hydroxy-tetrahydrodipicolinate reductase: AA098_04220, AA098_15875.
(5) 2,3,4,5-Tetrahydrodipicolinate <=> LL-2,6-Diaminoheptanedioate. Reaction R07613. No gene is listed for this step.
(6) LL-2,6-Diaminoheptanedioate <=> meso-2,6-Diaminoheptanedioate (R02735, EC 5.1.1.7). Catalysed by diaminopimelate epimerase: AA098_00830.
(7) meso-2,6-Diaminoheptanedioate <=> L-Lysine. meso-2,6-Diaminoheptanedioate <=> L-Lysine + CO2 (R00451, EC 4.1.1.20). Catalysed by diaminopimelate decarboxylase: AA098_00835, AA098_08840.

This pathway is Biosynthesis of secondary metabolites - Pseudomonas sp. JY-Q.
KEGG pathway psjy01110
Class: Pathway map
